Cardiolipin Biosynthesis CL(22:5(4Z,7Z,10Z,13Z,16Z)/18:2(9Z,12Z)/16:0/16:0) (SMP0243243)

Organism: Homo sapiens
Category: Metabolite Pathway / Metabolic

Summary
Cardiolipin (CL) is an important component of the inner mitochondrial membrane where it constitutes about 20% of the total lipid composition. It is essential for the optimal function of numerous enzymes that are involved in mitochondrial energy metabolism (Wikipedia). Cardiolipin biosynthesis occurs mainly in the mitochondria, but there also exists an alternative synthesis route for CDP-diacylglycerol that takes place in the endoplasmic reticulum. This second route may supplement this pathway. All membrane-localized enzymes are coloured dark green in the image. First, dihydroxyacetone phosphate (or glycerone phosphate) from glycolysis is used by the cytosolic enzyme glycerol-3-phosphate dehydrogenase [NAD(+)] to synthesize sn-glycerol 3-phosphate. Second, the mitochondrial outer membrane enzyme glycerol-3-phosphate acyltransferase esterifies an acyl-group to the sn-1 position of sn-glycerol 3-phosphate to form 1-acyl-sn-glycerol 3-phosphate (lysophosphatidic acid or LPA). Third, the enzyme 1-acyl-sn-glycerol-3-phosphate acyltransferase converts LPA into phosphatidic acid (PA or 1,2-diacyl-sn-glycerol 3-phosphate) by esterifying an acyl-group to the sn-2 position of the glycerol backbone. PA is then transferred to the inner mitochondrial membrane to continue cardiolipin synthesis. Fourth, magnesium-dependent phosphatidate cytidylyltransferase catalyzes the conversion of PA into CDP-diacylglycerol. Fifth, CDP-diacylglycerol--glycerol-3-phosphate 3-phosphatidyltransferase synthesizes phosphatidylglycerophosphate (PGP). Sixth, phosphatidylglycerophosphatase and protein-tyrosine phosphatase dephosphorylates PGP to form phosphatidylglycerol (PG). Last, cardiolipin synthase catalyzes the synthesis of cardiolipin by transferring a phosphatidyl group from a second CDP-diacylglycerol to PG. It requires a divalent metal cation cofactor.

Reactions among these elements
1. Dihydroxyacetone phosphate + NADH => Glycerol 3-phosphate + NAD; catalysed by Glycerol-3-phosphate dehydrogenase [NAD(+)], cytoplasmic (GPD1)
2. Osbondoyl-CoA + Glycerol 3-phosphate => Coenzyme A + LysoPA(22:5(4Z,7Z,10Z,13Z,16Z)/0:0); catalysed by Glycerol-3-phosphate acyltransferase (GPAM)
3. LysoPA(22:5(4Z,7Z,10Z,13Z,16Z)/0:0) + Linoleoyl-CoA => PA(22:5(4Z,7Z,10Z,13Z,16Z)/18:2(9Z,12Z)) + Coenzyme A; catalysed by 1-Acyl-sn-glycerol-3-phosphate acyltransferase epsilon (AGPAT5)
4. Cytidine triphosphate + PA(22:5(4Z,7Z,10Z,13Z,16Z)/18:2(9Z,12Z)) => Pyrophosphate + CDP-DG(22:5(4Z,7Z,10Z,13Z,16Z)/18:2(9Z,12Z)); catalysed by Phosphatidate cytidylyltransferase 2 (CDS2)
5. CDP-DG(22:5(4Z,7Z,10Z,13Z,16Z)/18:2(9Z,12Z)) + Glycerol 3-phosphate => PGP(22:5(4Z,7Z,10Z,13Z,16Z)/18:2(9Z,12Z)) + Cytidine monophosphate; catalysed by CDP-diacylglycerol--glycerol-3-phosphate 3-phosphatidyltransferase, mitochondrial (PGS1)

Proteins
Glycerol-3-phosphate dehydrogenase [NAD(+)], cytoplasmic (GPD1, P21695); 1-Acyl-sn-glycerol-3-phosphate acyltransferase epsilon (AGPAT5, Q9NUQ2); Phosphatidate cytidylyltransferase 2 (CDS2, O95674); CDP-diacylglycerol--glycerol-3-phosphate 3-phosphatidyltransferase, mitochondrial (PGS1, Q32NB8); Phosphatidylglycerophosphatase and protein-tyrosine phosphatase 1 (PTPMT1, Q8WUK0); Cardiolipin synthase (CRLS1, Q9UJA2); Glycerol-3-phosphate acyltransferase

Genes in the diagram
GPAM

Metabolites
CDP-DG(16:0/16:0); CDP-DG(22:5(4Z,7Z,10Z,13Z,16Z)/18:2(9Z,12Z)); Coenzyme A; Cytidine monophosphate; Cytidine triphosphate; Dihydroxyacetone phosphate; Glycerol 3-phosphate; Hydrogen Ion; Linoleoyl-CoA; LysoPA(22:5(4Z,7Z,10Z,13Z,16Z)/0:0); NAD; NADH; Osbondoyl-CoA; PA(22:5(4Z,7Z,10Z,13Z,16Z)/18:2(9Z,12Z)); PG(16:0/16:0); PGP(22:5(4Z,7Z,10Z,13Z,16Z)/18:2(9Z,12Z)); Phosphate; Pyrophosphate; Water

References
PMID 16678169, PMID 21173190, PMID 22409430, PMID 18238778, PMID 16460752, PMID 24549054, PMID 7772607, PMID 14702039, PMID 17974005